# Nicotinate and nicotinamide metabolism - Chlamydia psittaci WS/RT/E30
KEGG pathway cpst00760
Organism: Chlamydia psittaci WS/RT/E30 (Prokaryotes > Bacteria > Chlamydiota > Chlamydia)
Genes are placed on KEGG's reference pathway by orthology. The organism may not use every step.
Class: Metabolism > Metabolism of cofactors and vitamins

## Reactions
  Nicotinate D-ribonucleotide => Nicotinate D-ribonucleoside. Nicotinate D-ribonucleotide + H2O <=> Nicotinate D-ribonucleoside + Orthophosphate (R03346, EC 3.1.3.5). Catalysed by 5'/3'-nucleotidase: surE (B601_0570).
  Nicotinamide D-ribonucleotide => Nicotinamide-beta-riboside. Nicotinamide D-ribonucleotide + H2O <=> Nicotinamide-beta-riboside + Orthophosphate (R02323, EC 3.1.3.5). Catalysed by 5'/3'-nucleotidase: surE.
